One subsystem of LF_bin_17_pep (JianfengLiu1/Biohydrogen_GEMs_iMeta), a genome-scale metabolic model of an organism or community that the file does not name: 4 reactions and 3 genes.
The model file names no subsystems; reactions are grouped by the subsystem or pathway that their identifiers have in BiGG, VMH, KEGG or MetaCyc, so a group may be only a fragment of its pathway.

1. Oxidative decarboxylation of acetolacate chemical
   (S)-2-Acetolactate + H+ + 0.5 O2 -> CO2 + Diacetyl + H2O  (cytosol)

2. Isobutyryl-CoA mutase, EC 5.4.99.13
   Butanoyl-CoA <-> Isobutyryl-CoA  (cytosol)
   Genes: LF_bin_17_GM001619 and LF_bin_17_GM001620

3. Pyruvate,phosphate dikinase., EC 2.7.9.1
   ATP + Phosphate + Pyruvate -> AMP + H+ + Phosphoenolpyruvate + Diphosphate  (cytosol)
   Genes: LF_bin_17_GM000847

4. 2-ketoglutarate ferredoxin oxidoreductase
   Ferredoxin (oxidized form 4:2) + 2-Oxoglutarate + Coenzyme A <-> Ferredoxin (reduced form 4:2) + CO2 + H+ + Succinyl-CoA  (cytosol)

Genes: LF_bin_17_GM001619, LF_bin_17_GM001620, LF_bin_17_GM000847

Subsystem: Central Metabolism